A KEGG organism pathway
Organism: Bacillus glycinifermentans (Prokaryotes > Bacteria > Bacilli > Bacillus)
Derived from the reference map by orthology, which does not show that the pathway is active here.

## Reaction sequence 1
1) ADP => dADP. dADP + Thioredoxin disulfide + H2O <=> Thioredoxin + ADP (R02017, EC 1.17.4.1). Catalysed by ribonucleoside-diphosphate reductase alpha chain: nrdE1 (BGLY_1510), bnrdE (BGLY_2061), nrdE2 (BGLY_2175); ribonucleoside-diphosphate reductase beta chain: nrdF1 (BGLY_1512), yosP (BGLY_2063), nrdF2 (BGLY_2176).
2) dADP <=> dATP. ATP + dADP <=> ADP + dATP (R01137, EC 2.7.4.6). Catalysed by nucleoside-diphosphate kinase: ndk (BGLY_2683).
3) New starting compound: GDP => dGDP. dGDP + Thioredoxin disulfide + H2O <=> GDP + Thioredoxin (R02019, EC 1.17.4.1). Catalysed by ribonucleoside-diphosphate reductase alpha chain: nrdE1, bnrdE, nrdE2; ribonucleoside-diphosphate reductase beta chain: nrdF1, yosP, nrdF2.
4) dGDP <=> dGTP. ATP + dGDP <=> ADP + dGTP (R01857, EC 2.7.4.6). Catalysed by nucleoside-diphosphate kinase: ndk.
5) New starting compound: CDP => dCDP. dCDP + Thioredoxin disulfide + H2O <=> Thioredoxin + CDP (R02024, EC 1.17.4.1). Catalysed by ribonucleoside-diphosphate reductase alpha chain: nrdE1, bnrdE, nrdE2; ribonucleoside-diphosphate reductase beta chain: nrdF1, yosP, nrdF2.
6) dCDP <=> dCTP. ATP + dCDP <=> ADP + dCTP (R02326, EC 2.7.4.6). Catalysed by nucleoside-diphosphate kinase: ndk.
7) New starting compound: UDP <=> dUDP. dUDP + Thioredoxin disulfide + H2O <=> Thioredoxin + UDP (R02018, EC 1.17.4.1). Catalysed by ribonucleoside-diphosphate reductase alpha chain: nrdE1, bnrdE, nrdE2; ribonucleoside-diphosphate reductase beta chain: nrdF1, yosP, nrdF2.
8) dUDP <=> dUTP. ATP + dUDP <=> ADP + dUTP (R02331, EC 2.7.4.6). Catalysed by nucleoside-diphosphate kinase: ndk.

## Reaction sequence 2
1) UDP <=> dUDP. Reaction R02018 (nrdE1, bnrdE, nrdE2, nrdF1, yosP, nrdF2), as in step 7 of reaction sequence 1.
2) dUDP <=> dUTP. Reaction R02331 (ndk), as in step 8 of reaction sequence 1.
3) dUTP => dUMP. dUTP + H2O <=> dUMP + Diphosphate (R02100, EC 3.6.1.23). Catalysed by dUTP diphosphatase: BGLY_1513, yncF1 (BGLY_2068), yncF2 (BGLY_2218).
4) dUMP => dTMP. dUMP + 5,10-Methylenetetrahydrofolate <=> Dihydrofolate + dTMP (R02101, EC 2.1.1.45). Catalysed by thymidylate synthase: BGLY_2074, thyA (BGLY_2242). Alternatively: 5,10-Methylenetetrahydrofolate + dUMP + NADPH + H+ <=> Tetrahydrofolate + dTMP + NADP+ (R06613, EC 2.1.1.148). Catalysed by thymidylate synthase (FAD): BGLY_1515.
5) dTMP => dTDP. ATP + dTMP <=> ADP + dTDP (R02094, EC 2.7.4.9). Catalysed by dTMP kinase: tmk (BGLY_0032).
6) dTDP <=> dTTP. ATP + dTDP <=> ADP + dTTP (R02093, EC 2.7.4.6). Catalysed by nucleoside-diphosphate kinase: ndk.

## Reaction sequence 3
1) IMP => Xanthosine 5'-phosphate. IMP + NAD+ + H2O <=> Xanthosine 5'-phosphate + NADH + H+ (R01130, EC 1.1.1.205). Catalysed by IMP dehydrogenase: guaB (BGLY_0008).
2) Xanthosine 5'-phosphate => GMP. ATP + Xanthosine 5'-phosphate + Ammonia <=> AMP + Diphosphate + GMP (R01230, EC 6.3.5.2). Catalysed by GMP synthase (glutamine-hydrolysing): guaA (BGLY_0711). Alternatively: ATP + Xanthosine 5'-phosphate + L-Glutamine + H2O <=> AMP + Diphosphate + GMP + L-Glutamate (R01231, EC 6.3.5.2). Catalysed by GMP synthase (glutamine-hydrolysing): guaA.
3) GMP <=> GDP. ATP + GMP <=> ADP + GDP (R00332, EC 2.7.4.8). Catalysed by guanylate kinase: gmk (BGLY_1785).
4) GDP <=> GTP. ATP + GDP <=> ADP + GTP (R00330, EC 2.7.4.6). Catalysed by nucleoside-diphosphate kinase: ndk.

## Reaction sequence 4
1) UMP <=> UDP. ATP + UMP <=> ADP + UDP (R00158, EC 2.7.4.22). Catalysed by uridylate kinase: pyrH (BGLY_1866).
2) UDP <=> UTP. ATP + UDP <=> ADP + UTP (R00156, EC 2.7.4.6). Catalysed by nucleoside-diphosphate kinase: ndk.
3) UTP => CTP. ATP + UTP + Ammonia <=> ADP + Orthophosphate + CTP (R00571, EC 6.3.4.2). Catalysed by CTP synthase: pyrG (BGLY_4368). Alternatively: ATP + UTP + L-Glutamine + H2O <=> ADP + Orthophosphate + CTP + L-Glutamate (R00573, EC 6.3.4.2). Catalysed by CTP synthase: pyrG.
4) CTP <=> CDP. ATP + CDP <=> ADP + CTP (R00570, EC 2.7.4.6). Catalysed by nucleoside-diphosphate kinase: ndk.

## Reaction sequence 5
1) IMP => N6-(1,2-Dicarboxyethyl)-AMP. GTP + IMP + L-Aspartate <=> GDP + Orthophosphate + N6-(1,2-Dicarboxyethyl)-AMP (R01135, EC 6.3.4.4). Catalysed by adenylosuccinate synthase: purA (BGLY_4704).
2) N6-(1,2-Dicarboxyethyl)-AMP => AMP. N6-(1,2-Dicarboxyethyl)-AMP <=> Fumarate + AMP (R01083, EC 4.3.2.2). Catalysed by adenylosuccinate lyase: purB (BGLY_0719).
3) AMP <=> ADP. ATP + AMP <=> 2 ADP (R00127, EC 2.7.4.3). Catalysed by adenylate kinase: adk (BGLY_0144).
4) ADP <=> ATP. ATP + NDP <=> ADP + Nucleoside triphosphate (R00331, EC 2.7.4.6). Catalysed by nucleoside-diphosphate kinase: ndk.

## Reaction sequence 6 (genes listed for only part of it)
1) AMP => IMP. Reaction R00181. No gene is listed for this step.
2) IMP => Inosine. IMP + H2O <=> Inosine + Orthophosphate (R01126, EC 3.1.3.5). Catalysed by 5'-nucleotidase: BGLY_3808; 2',3'-cyclic-nucleotide 2'-phosphodiesterase / 3'-nucleotidase / 5'-nucleotidase: yfkN (BGLY_0838).
3) From the substrate of step 1: AMP => Adenosine. AMP + H2O <=> Adenosine + Orthophosphate (R00183, EC 3.1.3.5). Catalysed by 5'-nucleotidase: BGLY_3808; 2',3'-cyclic-nucleotide 2'-phosphodiesterase / 3'-nucleotidase / 5'-nucleotidase: yfkN.
4) Adenosine => Inosine. Adenosine + H2O <=> Inosine + Ammonia (R01560, EC 3.5.4.4). Catalysed by purine-nucleoside/S-methyl-5'-thioadenosine phosphorylase / adenosine deaminase: BGLY_1751.
5) Inosine <=> Hypoxanthine. Inosine + Orthophosphate <=> Hypoxanthine + alpha-D-Ribose 1-phosphate (R01863, EC 2.4.2.1). Catalysed by purine-nucleoside phosphorylase: punA (BGLY_2764); purine-nucleoside phosphorylase: deoD (BGLY_2536); purine-nucleoside/S-methyl-5'-thioadenosine phosphorylase / adenosine deaminase: BGLY_1751.
6) Hypoxanthine => Xanthine. Reaction R01768 or R01769. No gene is listed for this step.
7) Xanthine => Urate. Reaction R02103 or R02107. No gene is listed for this step.

## Reaction sequence 7 (genes listed for only part of it)
1) GMP => Guanosine. GMP + H2O <=> Guanosine + Orthophosphate (R01227, EC 3.1.3.5). Catalysed by 5'-nucleotidase: BGLY_3808; 2',3'-cyclic-nucleotide 2'-phosphodiesterase / 3'-nucleotidase / 5'-nucleotidase: yfkN.
2) Guanosine <=> Guanine. Guanosine + Orthophosphate <=> Guanine + alpha-D-Ribose 1-phosphate (R02147, EC 2.4.2.1). Catalysed by purine-nucleoside phosphorylase: punA; purine-nucleoside phosphorylase: deoD; purine-nucleoside/S-methyl-5'-thioadenosine phosphorylase / adenosine deaminase: BGLY_1751.
3) Guanine => Xanthine. Guanine + H2O <=> Xanthine + Ammonia (R01676, EC 3.5.4.3). Catalysed by guanine deaminase: guaD (BGLY_1410).
4) Xanthine => Urate. Reaction R02103 or R02107. No gene is listed for this step.

## Further reactions
  Adenine <=> AMP. AMP + Diphosphate <=> Adenine + 5-Phospho-alpha-D-ribose 1-diphosphate (R00190, EC 2.4.2.7). Catalysed by adenine phosphoribosyltransferase: apt (BGLY_3213).
  Adenine => Hypoxanthine. Adenine + H2O <=> Hypoxanthine + Ammonia (R01244, EC 3.5.4.2). Catalysed by adenine deaminase: yerA (BGLY_0733), BGLY_1660.
  Hypoxanthine => IMP. IMP + Diphosphate <=> Hypoxanthine + 5-Phospho-alpha-D-ribose 1-diphosphate (R01132, EC 2.4.2.8). Catalysed by hypoxanthine phosphoribosyltransferase: hprT (BGLY_0076).
  GMP => IMP. IMP + Ammonia + NADP+ <=> GMP + NADPH + H+ (R01134, EC 1.7.1.7). Catalysed by GMP reductase: guaC (BGLY_1229).
  Deoxyguanosine => dGMP. ATP + Deoxyguanosine <=> ADP + dGMP (R01967, EC 2.7.1.113). Catalysed by deoxyguanosine kinase: dgk (BGLY_0019).
  dGMP => Deoxyguanosine. dGMP + H2O <=> Deoxyguanosine + Orthophosphate (R01968, EC 3.1.3.5). Catalysed by 5'-nucleotidase: BGLY_3808; 2',3'-cyclic-nucleotide 2'-phosphodiesterase / 3'-nucleotidase / 5'-nucleotidase: yfkN.
  Deoxyguanosine <=> Guanine. Deoxyguanosine + Orthophosphate <=> Guanine + 2-Deoxy-D-ribose 1-phosphate (R01969, EC 2.4.2.1). Catalysed by purine-nucleoside phosphorylase: punA; purine-nucleoside phosphorylase: deoD.
  Guanine => GMP. GMP + Diphosphate <=> Guanine + 5-Phospho-alpha-D-ribose 1-diphosphate (R01229, EC 2.4.2.22, 2.4.2.8). Catalysed by hypoxanthine phosphoribosyltransferase: hprT; xanthine phosphoribosyltransferase: xpt (BGLY_2605).
  dGMP <=> dGDP. ATP + dGMP <=> ADP + dGDP (R02090, EC 2.7.4.8). Catalysed by guanylate kinase: gmk.
  Uracil => UMP. UMP + Diphosphate <=> Uracil + 5-Phospho-alpha-D-ribose 1-diphosphate (R00966, EC 2.4.2.9). Catalysed by uracil phosphoribosyltransferase: upp (BGLY_4339); pyrimidine operon attenuation protein / uracil phosphoribosyltransferase: pyrR (BGLY_1761).
  UMP => Uridine. UMP + H2O <=> Uridine + Orthophosphate (R00963, EC 3.1.3.5). Catalysed by 5'-nucleotidase: BGLY_3808; 2',3'-cyclic-nucleotide 2'-phosphodiesterase / 3'-nucleotidase / 5'-nucleotidase: yfkN.
  Uridine => UMP. ATP + Uridine <=> ADP + UMP (R00964, EC 2.7.1.48). Catalysed by uridine kinase: udk (BGLY_3180).
  Uridine => UMP. GTP + Uridine <=> GDP + UMP (R00968, EC 2.7.1.48). Catalysed by uridine kinase: udk.
  Uridine <=> Uracil. Uridine + Orthophosphate <=> Uracil + alpha-D-Ribose 1-phosphate (R01876, EC 2.4.2.2). Catalysed by pyrimidine-nucleoside phosphorylase: pdp (BGLY_4610).
  CMP => Cytidine. CMP + H2O <=> Cytidine + Orthophosphate (R00511, EC 3.1.3.5). Catalysed by 5'-nucleotidase: BGLY_3808; 2',3'-cyclic-nucleotide 2'-phosphodiesterase / 3'-nucleotidase / 5'-nucleotidase: yfkN.
  Cytidine => CMP. ATP + Cytidine <=> ADP + CMP (R00513, EC 2.7.1.48). Catalysed by uridine kinase: udk.
  CMP <=> CDP. ATP + CMP <=> ADP + CDP (R00512, EC 2.7.4.25). Catalysed by CMP/dCMP kinase: cmk (BGLY_2700).
  Cytidine => CMP. GTP + Cytidine <=> GDP + CMP (R00517, EC 2.7.1.48). Catalysed by uridine kinase: udk.
  Cytidine => Uridine. Cytidine + H2O <=> Uridine + Ammonia (R01878, EC 3.5.4.5). Catalysed by cytidine deaminase: BGLY_2503, BGLY_2986.
  Cytidine <=> Cytosine. Cytidine + Orthophosphate <=> Cytosine + alpha-D-Ribose 1-phosphate (R02296, EC 2.4.2.2). Catalysed by pyrimidine-nucleoside phosphorylase: pdp.
  dCMP => dUMP. dCMP + H2O <=> dUMP + Ammonia (R01663, EC 3.5.4.12). Catalysed by dCMP deaminase: comEB (BGLY_3019).
  dUMP => dUDP. ATP + dUMP <=> ADP + dUDP (R02098, EC 2.7.4.9). Catalysed by dTMP kinase: tmk.
  dUMP => Deoxyuridine. dUMP + H2O <=> Deoxyuridine + Orthophosphate (R02102, EC 3.1.3.5). Catalysed by 5'-nucleotidase: BGLY_3808; 2',3'-cyclic-nucleotide 2'-phosphodiesterase / 3'-nucleotidase / 5'-nucleotidase: yfkN.
  Deoxyuridine => dUMP. ATP + Deoxyuridine <=> ADP + dUMP (R02099, EC 2.7.1.21). Catalysed by thymidine kinase: tdk (BGLY_4358).
  dCMP => Deoxycytidine. dCMP + H2O <=> Deoxycytidine + Orthophosphate (R01664, EC 3.1.3.5). Catalysed by 5'-nucleotidase: BGLY_3808; 2',3'-cyclic-nucleotide 2'-phosphodiesterase / 3'-nucleotidase / 5'-nucleotidase: yfkN.
  Deoxycytidine => dCMP. ATP + Deoxycytidine <=> ADP + dCMP (R01666, EC 2.7.1.74). Catalysed by deoxyadenosine/deoxycytidine kinase: dck (BGLY_0018).
  dCMP <=> dCDP. ATP + dCMP <=> ADP + dCDP (R01665, EC 2.7.4.25). Catalysed by CMP/dCMP kinase: cmk.
  Deoxycytidine => Deoxyuridine. Deoxycytidine + H2O <=> Deoxyuridine + Ammonia (R02485, EC 3.5.4.5). Catalysed by cytidine deaminase: BGLY_2503, BGLY_2986.
  dTMP => Thymidine. dTMP + H2O <=> Thymidine + Orthophosphate (R01569, EC 3.1.3.5). Catalysed by 5'-nucleotidase: BGLY_3808; 2',3'-cyclic-nucleotide 2'-phosphodiesterase / 3'-nucleotidase / 5'-nucleotidase: yfkN.
  Thymidine => dTMP. ATP + Thymidine <=> ADP + dTMP (R01567, EC 2.7.1.21). Catalysed by thymidine kinase: tdk.
  Thymidine <=> Thymine. Thymidine + Orthophosphate <=> Thymine + 2-Deoxy-D-ribose 1-phosphate (R01570, EC 2.4.2.2). Catalysed by pyrimidine-nucleoside phosphorylase: pdp.
  dTTP => dTMP. dTTP + H2O <=> dTMP + Diphosphate (R11323, EC 3.6.1.-). Catalysed by nucleoside triphosphate pyrophosphatase: maf (BGLY_3262).
  Adenosine <=> Adenine. Adenosine + Orthophosphate <=> Adenine + alpha-D-Ribose 1-phosphate (R01561, EC 2.4.2.1). Catalysed by purine-nucleoside phosphorylase: punA; purine-nucleoside phosphorylase: deoD; purine-nucleoside/S-methyl-5'-thioadenosine phosphorylase / adenosine deaminase: BGLY_1751.
  Xanthine => Xanthosine 5'-phosphate. Xanthosine 5'-phosphate + Diphosphate <=> Xanthine + 5-Phospho-alpha-D-ribose 1-diphosphate (R02142, EC 2.4.2.22, 2.4.2.8). Catalysed by hypoxanthine phosphoribosyltransferase: hprT; xanthine phosphoribosyltransferase: xpt.
  Xanthosine 5'-phosphate => Xanthosine. Xanthosine 5'-phosphate + H2O <=> Xanthosine + Orthophosphate (R02719, EC 3.1.3.5). Catalysed by 5'-nucleotidase: BGLY_3808; 2',3'-cyclic-nucleotide 2'-phosphodiesterase / 3'-nucleotidase / 5'-nucleotidase: yfkN.
  Xanthosine <=> Xanthine. Xanthosine + Orthophosphate <=> Xanthine + alpha-D-Ribose 1-phosphate (R02297, EC 2.4.2.1). Catalysed by purine-nucleoside phosphorylase: punA; purine-nucleoside phosphorylase: deoD.
  ATP => dATP. ATP + Formate <=> dATP + CO2 + H2O (R11634, EC 1.1.98.6). Catalysed by ribonucleoside-triphosphate reductase (formate): BGLY_4222.
  GTP => dGTP. GTP + Formate <=> dGTP + CO2 + H2O (R11633, EC 1.1.98.6). Catalysed by ribonucleoside-triphosphate reductase (formate): BGLY_4222.
  UTP => UMP. UTP + H2O <=> UMP + Diphosphate (R00662, EC 3.6.1.-). Catalysed by nucleoside triphosphate pyrophosphatase: maf.
  UTP => dUTP. UTP + Formate <=> dUTP + CO2 + H2O (R11635, EC 1.1.98.6). Catalysed by ribonucleoside-triphosphate reductase (formate): BGLY_4222.
  CTP => CMP. CTP + H2O <=> CMP + Diphosphate (R00515, EC 3.6.1.-). Catalysed by nucleoside triphosphate pyrophosphatase: maf.
  CTP => dCTP. CTP + Formate <=> dCTP + CO2 + H2O (R11636, EC 1.1.98.6). Catalysed by ribonucleoside-triphosphate reductase (formate): BGLY_4222.
  XTP => Xanthosine 5'-phosphate. XTP + H2O <=> Xanthosine 5'-phosphate + Diphosphate (R02720, EC 3.6.1.66). Catalysed by XTP/dITP diphosphohydrolase: BGLY_3301.
  dIDP <=> dITP. ATP + dIDP <=> ADP + dITP (R03530, EC 2.7.4.6). Catalysed by nucleoside-diphosphate kinase: ndk.
  dITP => 2'-Deoxyinosine 5'-phosphate. dITP + H2O <=> 2'-Deoxyinosine 5'-phosphate + Diphosphate (R03531, EC 3.6.1.66). Catalysed by XTP/dITP diphosphohydrolase: BGLY_3301.
  2'-Deoxyinosine 5'-phosphate => Deoxyinosine. 2'-Deoxyinosine 5'-phosphate + H2O <=> Deoxyinosine + Orthophosphate (R12958, EC 3.1.3.5). Catalysed by 5'-nucleotidase: BGLY_3808; 2',3'-cyclic-nucleotide 2'-phosphodiesterase / 3'-nucleotidase / 5'-nucleotidase: yfkN.
  Deoxyinosine <=> Hypoxanthine. Deoxyinosine + Orthophosphate <=> Hypoxanthine + 2-Deoxy-D-ribose 1-phosphate (R02748, EC 2.4.2.1). Catalysed by purine-nucleoside phosphorylase: punA; purine-nucleoside phosphorylase: deoD.
  IDP <=> ITP. ATP + IDP <=> ADP + ITP (R00722, EC 2.7.4.6). Catalysed by nucleoside-diphosphate kinase: ndk.
  dAMP <=> dADP. ATP + dAMP <=> ADP + dADP (R01547, EC 2.7.4.3). Catalysed by adenylate kinase: adk.
  dAMP => Deoxyadenosine. dAMP + H2O <=> Deoxyadenosine + Orthophosphate (R02088, EC 3.1.3.5). Catalysed by 5'-nucleotidase: BGLY_3808; 2',3'-cyclic-nucleotide 2'-phosphodiesterase / 3'-nucleotidase / 5'-nucleotidase: yfkN.
  Deoxyadenosine => dAMP. ATP + Deoxyadenosine <=> ADP + dAMP (R02089, EC 2.7.1.76). Catalysed by deoxyadenosine/deoxycytidine kinase: dck.
  Deoxyadenosine <=> Adenine. Deoxyadenosine + Orthophosphate <=> Adenine + 2-Deoxy-D-ribose 1-phosphate (R02557, EC 2.4.2.1). Catalysed by purine-nucleoside phosphorylase: punA; purine-nucleoside phosphorylase: deoD.

This pathway is Nucleotide metabolism - Bacillus glycinifermentans.
KEGG pathway bgy01232
Class: Pathway map

## Modules complete in this genome
  Adenine ribonucleotide biosynthesis, IMP => ADP,ATP (M00049)
  Guanine ribonucleotide biosynthesis, IMP => GDP,GTP (M00050)
  Pyrimidine ribonucleotide biosynthesis, UMP => UDP/UTP,CDP/CTP (M00052)
  Deoxyribonucleotide biosynthesis, ADP/GDP/CDP/UDP => dATP/dGTP/dCTP/dUTP (M00053)
  Pyrimidine deoxyribonucleotide biosynthesis, UDP => dTTP (M00938)
